1392836.0 (lanl/friendlyNets): Glycerophospholipid metabolism
Organism: Lachnospiraceae bacterium TWA4
3 reactions and 1 gene.
The model file names no subsystems; reactions are grouped by the subsystem or pathway that their identifiers have in BiGG, VMH, KEGG or MetaCyc, so a group may be only a fragment of its pathway.

1. sn-Glycerol-3-phosphate:NADP+ 2-oxidoreductase (rxn00612_c0), EC 1.1.1.94
   NADP + Glycerol-3-phosphate <-> NADPH + H+ + Glycerone-phosphate  (cytosol)
   Genes: KIR03932.1

2. sn-Glycerol-3-phosphate:NAD+ 2-oxidoreductase (rxn00611_c0), EC 1.1.1.8, 1.1.1.94
   NAD + Glycerol-3-phosphate <-> NADH + H+ + Glycerone-phosphate  (cytosol)
   Genes: KIR03932.1

3. CDPglycerol phosphoglycerohydrolase (rxn00620_c0), EC 3.6.1.16
   CMP + 2 H+ + Glycerol-3-phosphate -> H2O + CDPglycerol  (cytosol)